Biosynthesis of secondary metabolites - Acinetobacter sp. Ac-14 (part 1 of 2)
KEGG pathway acic01110
Organism: Acinetobacter sp. Ac-14 (Prokaryotes > Bacteria > other Gammaproteobacteria > Acinetobacter)
Derived from the reference map by orthology, which does not show that the pathway is active here.
Only part of this genome's gene assignments is listed here.
Class: Pathway map

## Valine/isoleucine biosynthesis, pyruvate => valine / 2-oxobutanoate => isoleucine (module M00019, complete in this genome)
1) Pyruvate <=> (S)-2-Acetolactate. (S)-2-Acetolactate + CO2 <=> 2 Pyruvate (R00226, EC 2.2.1.6). Catalysed by acetolactate synthase I/II/III large subunit: IOD65_17035; acetolactate synthase I/III small subunit: ilvN (IOD65_17030).
2) (S)-2-Acetolactate <=> 3-Hydroxy-3-methyl-2-oxobutanoic acid (R05071, EC 1.1.1.86). Catalysed by ketol-acid reductoisomerase: ilvC (IOD65_17025).
3) 3-Hydroxy-3-methyl-2-oxobutanoic acid <=> (R)-2,3-Dihydroxy-3-methylbutanoate. (R)-2,3-Dihydroxy-3-methylbutanoate + NADP+ <=> 3-Hydroxy-3-methyl-2-oxobutanoic acid + NADPH + H+ (R04440, EC 1.1.1.86). Catalysed by ketol-acid reductoisomerase: ilvC.
Alternative to steps 2-3: (S)-2-Acetolactate => (R)-2,3-Dihydroxy-3-methylbutanoate. (R)-2,3-Dihydroxy-3-methylbutanoate + NADP+ <=> (S)-2-Acetolactate + NADPH + H+ (R04439, EC 1.1.1.86). Catalysed by ketol-acid reductoisomerase: ilvC.
4) (R)-2,3-Dihydroxy-3-methylbutanoate <=> 3-Methyl-2-oxobutanoic acid. (R)-2,3-Dihydroxy-3-methylbutanoate <=> 3-Methyl-2-oxobutanoic acid + H2O (R04441, EC 4.2.1.9). Catalysed by dihydroxy-acid dehydratase: ilvD (IOD65_01095).
5) 3-Methyl-2-oxobutanoic acid <=> L-Valine. Reaction R01214.
6) New starting compound: 2-Oxobutanoate <=> (S)-2-Aceto-2-hydroxybutanoate. Pyruvate + 2-Oxobutanoate <=> (S)-2-Aceto-2-hydroxybutanoate + CO2 (R08648, EC 2.2.1.6). Catalysed by acetolactate synthase I/II/III large subunit: IOD65_17035; acetolactate synthase I/III small subunit: ilvN.
7) (S)-2-Aceto-2-hydroxybutanoate <=> (R)-3-Hydroxy-3-methyl-2-oxopentanoate (R05069, EC 1.1.1.86). Catalysed by ketol-acid reductoisomerase: ilvC.
8) (R)-3-Hydroxy-3-methyl-2-oxopentanoate <=> (R)-2,3-Dihydroxy-3-methylpentanoate. (R)-2,3-Dihydroxy-3-methylpentanoate + NADP+ <=> (R)-3-Hydroxy-3-methyl-2-oxopentanoate + NADPH + H+ (R05068, EC 1.1.1.86). Catalysed by ketol-acid reductoisomerase: ilvC.
9) (R)-2,3-Dihydroxy-3-methylpentanoate <=> (S)-3-Methyl-2-oxopentanoic acid. (R)-2,3-Dihydroxy-3-methylpentanoate <=> (S)-3-Methyl-2-oxopentanoic acid + H2O (R05070, EC 4.2.1.9). Catalysed by dihydroxy-acid dehydratase: ilvD.
10) (S)-3-Methyl-2-oxopentanoic acid <=> L-Isoleucine. Reaction R02199.

## Histidine biosynthesis, PRPP => histidine (module M00026, complete in this genome)
1) 5-Phospho-alpha-D-ribose 1-diphosphate <=> 1-(5-Phospho-D-ribosyl)-ATP. 1-(5-Phospho-D-ribosyl)-ATP + Diphosphate <=> ATP + 5-Phospho-alpha-D-ribose 1-diphosphate (R01071, EC 2.4.2.17). Catalysed by ATP phosphoribosyltransferase: IOD65_16380.
2) 1-(5-Phospho-D-ribosyl)-ATP <=> Phosphoribosyl-AMP. 1-(5-Phospho-D-ribosyl)-ATP + H2O <=> Phosphoribosyl-AMP + Diphosphate (R04035, EC 3.6.1.31). Catalysed by phosphoribosyl-AMP cyclohydrolase / phosphoribosyl-ATP pyrophosphohydrolase: IOD65_17915.
3) Phosphoribosyl-AMP <=> 5-(5-Phospho-D-ribosylaminoformimino)-1-(5-phosphoribosyl)-imidazole-4-carboxamide. Phosphoribosyl-AMP + H2O <=> 5-(5-Phospho-D-ribosylaminoformimino)-1-(5-phosphoribosyl)-imidazole-4-carboxamide (R04037, EC 3.5.4.19). Catalysed by phosphoribosyl-AMP cyclohydrolase / phosphoribosyl-ATP pyrophosphohydrolase: IOD65_17915.
4) 5-(5-Phospho-D-ribosylaminoformimino)-1-(5-phosphoribosyl)-imidazole-4-carboxamide <=> N-(5'-Phospho-D-1'-ribulosylformimino)-5-amino-1-(5''-phospho-D-ribosyl)-4-imidazolecarboxamide (R04640, EC 5.3.1.16). Catalysed by phosphoribosylformimino-5-aminoimidazole carboxamide ribotide isomerase: hisA (IOD65_02250).
5) N-(5'-Phospho-D-1'-ribulosylformimino)-5-amino-1-(5''-phospho-D-ribosyl)-4-imidazolecarboxamide <=> D-erythro-1-(Imidazol-4-yl)glycerol 3-phosphate. N-(5'-Phospho-D-1'-ribulosylformimino)-5-amino-1-(5''-phospho-D-ribosyl)-4-imidazolecarboxamide + L-Glutamine <=> D-erythro-1-(Imidazol-4-yl)glycerol 3-phosphate + 1-(5'-Phosphoribosyl)-5-amino-4-imidazolecarboxamide + L-Glutamate (R04558, EC 4.3.2.10). Catalysed by imidazole glycerol-phosphate synthase subunit HisF: hisF (IOD65_02215); imidazole glycerol-phosphate synthase subunit HisH: hisH (IOD65_02265).
6) D-erythro-1-(Imidazol-4-yl)glycerol 3-phosphate <=> 3-(Imidazol-4-yl)-2-oxopropyl phosphate. Reaction R03457.
7) 3-(Imidazol-4-yl)-2-oxopropyl phosphate <=> L-Histidinol phosphate. Reaction R03243.
8) L-Histidinol phosphate <=> L-Histidinol. Reaction R03013.
9) L-Histidinol <=> L-Histidinal. L-Histidinol + NAD+ <=> L-Histidinal + NADH + H+ (R03012, EC 1.1.1.23). Catalysed by histidinol dehydrogenase: hisD (IOD65_16375).
10) L-Histidinal <=> L-Histidine. L-Histidinal + H2O + NAD+ <=> L-Histidine + NADH + H+ (R01163, EC 1.1.1.23). Catalysed by histidinol dehydrogenase: hisD.

## Heme biosynthesis, plants and bacteria, glutamate => heme (module M00121, complete in this genome)
1) L-Glutamate <=> L-Glutamyl-tRNA(Glu). Reaction R05578.
2) L-Glutamyl-tRNA(Glu) <=> (S)-4-Amino-5-oxopentanoate. Reaction R04109.
3) (S)-4-Amino-5-oxopentanoate <=> 5-Aminolevulinate. 5-Aminolevulinate <=> (S)-4-Amino-5-oxopentanoate (R02272, EC 5.4.3.8). Catalysed by glutamate-1-semialdehyde 2,1-aminomutase: hemL (IOD65_06270).
4) 5-Aminolevulinate <=> Porphobilinogen. 2 5-Aminolevulinate <=> Porphobilinogen + 2 H2O (R00036, EC 4.2.1.24). Catalysed by porphobilinogen synthase: hemB (IOD65_15165).
5) Porphobilinogen <=> Hydroxymethylbilane. 4 Porphobilinogen + H2O <=> Hydroxymethylbilane + 4 Ammonia (R00084, EC 2.5.1.61). Catalysed by hydroxymethylbilane synthase: hemC (IOD65_18355).
6) Hydroxymethylbilane <=> Uroporphyrinogen III. Hydroxymethylbilane <=> Uroporphyrinogen III + H2O (R03165, EC 4.2.1.75). Catalysed by uroporphyrinogen-III synthase: IOD65_18350.
7) Uroporphyrinogen III <=> Coproporphyrinogen III. Reaction R03197.
8) Coproporphyrinogen III <=> Protoporphyrinogen IX. Coproporphyrinogen III + Oxygen <=> Protoporphyrinogen IX + 2 CO2 + 2 H2O (R03220, EC 1.3.3.3). Catalysed by coproporphyrinogen III oxidase: hemF (IOD65_02930).
9) Protoporphyrinogen IX => Protoporphyrin. Protoporphyrinogen IX + 3 Acceptor <=> Protoporphyrin + 3 Reduced acceptor (R12605, EC 1.3.99.-). Catalysed by protoporphyrinogen IX oxidase: hemJ (IOD65_15380).
10) Protoporphyrin <=> Heme. Protoporphyrin + Fe2+ <=> Heme + 2 H+ (R00310, EC 4.98.1.1). Catalysed by protoporphyrin/coproporphyrin ferrochelatase: hemH (IOD65_17745).

## Shikimate pathway, phosphoenolpyruvate + erythrose-4P => chorismate (module M00022, complete in this genome)
1) Phosphoenolpyruvate + D-Erythrose 4-phosphate <=> 2-Dehydro-3-deoxy-D-arabino-heptonate 7-phosphate. Reaction R01826.
2) 2-Dehydro-3-deoxy-D-arabino-heptonate 7-phosphate <=> 3-Dehydroquinate. 2-Dehydro-3-deoxy-D-arabino-heptonate 7-phosphate <=> 3-Dehydroquinate + Orthophosphate (R03083, EC 4.2.3.4). Catalysed by 3-dehydroquinate synthase: aroB (IOD65_02520).
3) 3-Dehydroquinate <=> 3-Dehydroshikimate. 3-Dehydroquinate <=> 3-Dehydroshikimate + H2O (R03084, EC 4.2.1.10). Catalysed by 3-dehydroquinate dehydratase II: aroQ (IOD65_08415).
4) 3-Dehydroshikimate <=> Shikimate. Shikimate + NADP+ <=> 3-Dehydroshikimate + NADPH + H+ (R02413, EC 1.1.1.25). Catalysed by shikimate dehydrogenase: aroE (IOD65_02925).
5) Shikimate <=> Shikimate 3-phosphate. ATP + Shikimate <=> ADP + Shikimate 3-phosphate (R02412, EC 2.7.1.71). Catalysed by shikimate kinase: aroK (IOD65_02515).
6) Shikimate 3-phosphate <=> 5-O-(1-Carboxyvinyl)-3-phosphoshikimate. Reaction R03460.
7) 5-O-(1-Carboxyvinyl)-3-phosphoshikimate <=> Chorismate. 5-O-(1-Carboxyvinyl)-3-phosphoshikimate <=> Chorismate + Orthophosphate (R01714, EC 4.2.3.5). Catalysed by chorismate synthase: aroC (IOD65_10520).

## Leucine biosynthesis, 2-oxoisovalerate => 2-oxoisocaproate (module M00432, complete in this genome)
1) 3-Methyl-2-oxobutanoic acid + Acetyl-CoA <=> alpha-Isopropylmalate. alpha-Isopropylmalate + CoA <=> Acetyl-CoA + 3-Methyl-2-oxobutanoic acid + H2O (R01213, EC 2.3.3.13). Catalysed by 2-isopropylmalate synthase: leuA (IOD65_17275).
2) alpha-Isopropylmalate <=> (2R,3S)-3-Isopropylmalate. alpha-Isopropylmalate <=> 2-Isopropylmaleate + H2O (R03968, EC 4.2.1.33). Catalysed by 3-isopropylmalate/(R)-2-methylmalate dehydratase large subunit: leuC (IOD65_17565); 3-isopropylmalate/(R)-2-methylmalate dehydratase small subunit: leuD (IOD65_17560). Then: (2R,3S)-3-Isopropylmalate <=> 2-Isopropylmaleate + H2O (R04001, EC 4.2.1.33). Catalysed by 3-isopropylmalate/(R)-2-methylmalate dehydratase large subunit: leuC; 3-isopropylmalate/(R)-2-methylmalate dehydratase small subunit: leuD.
3) (2R,3S)-3-Isopropylmalate => 4-Methyl-2-oxopentanoate. (2R,3S)-3-Isopropylmalate + NAD+ <=> (2S)-2-Isopropyl-3-oxosuccinate + NADH + H+ (R04426, EC 1.1.1.85). Catalysed by 3-isopropylmalate dehydrogenase: leuB (IOD65_17550). Then: 4-Methyl-2-oxopentanoate + CO2 <=> (2S)-2-Isopropyl-3-oxosuccinate (R01652). Non-enzymatic.

## Phenylalanine biosynthesis, chorismate => phenylpyruvate => phenylalanine (module M00024, complete in this genome)
1) Chorismate <=> Prephenate (R01715, EC 5.4.99.5). Catalysed by chorismate mutase / prephenate dehydratase: pheA (IOD65_07085).
2) Prephenate <=> Phenylpyruvate. Prephenate <=> Phenylpyruvate + H2O + CO2 (R01373, EC 4.2.1.51). Catalysed by chorismate mutase / prephenate dehydratase: pheA.
3) Phenylpyruvate <=> L-Phenylalanine. L-Phenylalanine + 2-Oxoglutarate <=> Phenylpyruvate + L-Glutamate (R00694, EC 2.6.1.1). Catalysed by aspartate aminotransferase: IOD65_06055.

## Glyoxylate cycle (module M00012, complete in this genome)
1) Acetyl-CoA + Oxaloacetate <=> Citrate. Citrate + CoA <=> Acetyl-CoA + H2O + Oxaloacetate (R00351, EC 2.3.3.1, 2.3.3.5). Catalysed by citrate synthase: gltA (IOD65_04975); 2-methylcitrate synthase: prpC (IOD65_00455).
2) Citrate <=> cis-Aconitate. Citrate <=> cis-Aconitate + H2O (R01325, EC 4.2.1.3). Catalysed by aconitate hydratase A / 2-methylisocitrate dehydratase: acnA (IOD65_16985).
3) cis-Aconitate <=> Isocitrate. Isocitrate <=> cis-Aconitate + H2O (R01900, EC 4.2.1.3). Catalysed by aconitate hydratase A / 2-methylisocitrate dehydratase: acnA.
4) Isocitrate <=> Glyoxylate. Reaction R00479.
5) Acetyl-CoA + Glyoxylate => (S)-Malate. Reaction R00472 or R00473 then R10612.
6) (S)-Malate <=> Oxaloacetate. Reaction R00342.

## Cysteine biosynthesis, serine => cysteine (module M00021, complete in this genome)
1) L-Serine <=> O-Acetyl-L-serine. L-Serine + Acetyl-CoA <=> O-Acetyl-L-serine + CoA (R00586, EC 2.3.1.30). Catalysed by serine O-acetyltransferase: cysE (IOD65_11585).
2) O-Acetyl-L-serine + Hydrogen sulfide <=> L-Cysteine. O-Acetyl-L-serine + Hydrogen sulfide <=> L-Cysteine + Acetate (R00897, EC 2.5.1.47). Catalysed by cysteine synthase: cysK (IOD65_18730).

## dTDP-L-Rha biosynthesis, Glc-1P => dTDP-L-Rha (module M00793, complete in this genome)
1) D-Glucose 1-phosphate <=> dTDP-glucose. Reaction R02328.
2) dTDP-glucose <=> dTDP-4-oxo-6-deoxy-D-glucose. dTDP-glucose <=> dTDP-4-oxo-6-deoxy-D-glucose + H2O (R06513, EC 4.2.1.46). Catalysed by dTDP-glucose 4,6-dehydratase: rfbB (IOD65_00560).
3) dTDP-4-oxo-6-deoxy-D-glucose <=> dTDP-4-dehydro-beta-L-rhamnose. Reaction R06514.
4) dTDP-4-dehydro-beta-L-rhamnose <=> dTDP-L-rhamnose. dTDP-L-rhamnose + NADP+ <=> dTDP-4-dehydro-beta-L-rhamnose + NADPH + H+ (R02777, EC 1.1.1.133). Catalysed by dTDP-4-dehydrorhamnose reductase: rfbD (IOD65_00555).

## Siroheme biosynthesis, glutamyl-tRNA => siroheme (module M00846, partly present)
1) L-Glutamyl-tRNA(Glu) <=> (S)-4-Amino-5-oxopentanoate. Reaction R04109.
2) (S)-4-Amino-5-oxopentanoate <=> 5-Aminolevulinate. Reaction R02272 (hemL), as in step 3 of module M00121.
3) 5-Aminolevulinate <=> Porphobilinogen. Reaction R00036 (hemB), as in step 4 of module M00121.
4) Porphobilinogen <=> Hydroxymethylbilane. Reaction R00084 (hemC), as in step 5 of module M00121.
5) Hydroxymethylbilane <=> Uroporphyrinogen III. Reaction R03165 (IOD65_18350), as in step 6 of module M00121.
6) Uroporphyrinogen III <=> Precorrin 2. 2 S-Adenosyl-L-methionine + Uroporphyrinogen III <=> 2 S-Adenosyl-L-homocysteine + Precorrin 2 (R03194, EC 2.1.1.107). Catalysed by uroporphyrin-III C-methyltransferase / precorrin-2 dehydrogenase / sirohydrochlorin ferrochelatase: cobA (IOD65_04885).
7) Precorrin 2 <=> Sirohydrochlorin. Precorrin 2 + NAD+ <=> Sirohydrochlorin + NADH + H+ (R03947, EC 1.3.1.76). Catalysed by uroporphyrin-III C-methyltransferase / precorrin-2 dehydrogenase / sirohydrochlorin ferrochelatase: cobA.
8) Sirohydrochlorin <=> Siroheme. Siroheme + 2 H+ <=> Fe2+ + Sirohydrochlorin (R02864, EC 4.99.1.4). Catalysed by uroporphyrin-III C-methyltransferase / precorrin-2 dehydrogenase / sirohydrochlorin ferrochelatase: cobA.

## C5 isoprenoid biosynthesis, non-mevalonate pathway (module M00096, partly present)
1) D-Glyceraldehyde 3-phosphate + Pyruvate <=> 1-Deoxy-D-xylulose 5-phosphate. Pyruvate + D-Glyceraldehyde 3-phosphate <=> 1-Deoxy-D-xylulose 5-phosphate + CO2 (R05636, EC 2.2.1.7). Catalysed by 1-deoxy-D-xylulose-5-phosphate synthase: dxs (IOD65_02940).
2) 1-Deoxy-D-xylulose 5-phosphate <=> 2-C-Methyl-D-erythritol 4-phosphate. Reaction R05688.
3) 2-C-Methyl-D-erythritol 4-phosphate <=> 4-(Cytidine 5'-diphospho)-2-C-methyl-D-erythritol. Reaction R05633.
4) 4-(Cytidine 5'-diphospho)-2-C-methyl-D-erythritol <=> 2-Phospho-4-(cytidine 5'-diphospho)-2-C-methyl-D-erythritol. 4-(Cytidine 5'-diphospho)-2-C-methyl-D-erythritol + ATP <=> 2-Phospho-4-(cytidine 5'-diphospho)-2-C-methyl-D-erythritol + ADP (R05634, EC 2.7.1.148). Catalysed by 4-diphosphocytidyl-2-C-methyl-D-erythritol kinase: ispE (IOD65_15510).
5) 2-Phospho-4-(cytidine 5'-diphospho)-2-C-methyl-D-erythritol <=> 2-C-Methyl-D-erythritol 2,4-cyclodiphosphate. 2-Phospho-4-(cytidine 5'-diphospho)-2-C-methyl-D-erythritol <=> 2-C-Methyl-D-erythritol 2,4-cyclodiphosphate + CMP (R05637, EC 4.6.1.12). Catalysed by 2-C-methyl-D-erythritol 2,4-cyclodiphosphate synthase: ispF (IOD65_08610).
6) 2-C-Methyl-D-erythritol 2,4-cyclodiphosphate <=> 1-Hydroxy-2-methyl-2-butenyl 4-diphosphate. 2-C-Methyl-D-erythritol 2,4-cyclodiphosphate + 2 Reduced ferredoxin <=> 1-Hydroxy-2-methyl-2-butenyl 4-diphosphate + H2O + 2 Oxidized ferredoxin (R08689, EC 1.17.7.1). Catalysed by (E)-4-hydroxy-3-methylbut-2-enyl-diphosphate synthase: ispG (IOD65_17130). Alternatively: 1-Hydroxy-2-methyl-2-butenyl 4-diphosphate + H2O + Oxidized flavodoxin <=> 2-C-Methyl-D-erythritol 2,4-cyclodiphosphate + Reduced flavodoxin (R10859, EC 1.17.7.3). Catalysed by (E)-4-hydroxy-3-methylbut-2-enyl-diphosphate synthase: ispG.
7) 1-Hydroxy-2-methyl-2-butenyl 4-diphosphate <=> Isopentenyl diphosphate. 1-Hydroxy-2-methyl-2-butenyl 4-diphosphate + 2 Reduced ferredoxin + 2 H+ <=> Isopentenyl diphosphate + 2 Oxidized ferredoxin + H2O (R05884, EC 1.17.7.4). Catalysed by 4-hydroxy-3-methylbut-2-en-1-yl diphosphate reductase: ispH (IOD65_02615).
8) Isopentenyl diphosphate <=> Dimethylallyl diphosphate. Reaction R01123.

## Lysine biosynthesis, DAP aminotransferase pathway, aspartate => lysine (module M00527, partly present)
1) L-Aspartate <=> 4-Phospho-L-aspartate. Reaction R00480.
2) 4-Phospho-L-aspartate <=> L-Aspartate 4-semialdehyde. L-Aspartate 4-semialdehyde + Orthophosphate + NADP+ <=> 4-Phospho-L-aspartate + NADPH + H+ (R02291, EC 1.2.1.11). Catalysed by aspartate-semialdehyde dehydrogenase: asd (IOD65_17505).
3) L-Aspartate 4-semialdehyde <=> (2S,4S)-4-Hydroxy-2,3,4,5-tetrahydrodipicolinate. Reaction R10147.
4) (2S,4S)-4-Hydroxy-2,3,4,5-tetrahydrodipicolinate <=> 2,3,4,5-Tetrahydrodipicolinate. 2,3,4,5-Tetrahydrodipicolinate + NAD+ + H2O <=> (2S,4S)-4-Hydroxy-2,3,4,5-tetrahydrodipicolinate + NADH + H+ (R04198, EC 1.17.1.8). Catalysed by 4-hydroxy-tetrahydrodipicolinate reductase: dapB (IOD65_01155). Alternatively: 2,3,4,5-Tetrahydrodipicolinate + NADP+ + H2O <=> (2S,4S)-4-Hydroxy-2,3,4,5-tetrahydrodipicolinate + NADPH + H+ (R04199, EC 1.17.1.8). Catalysed by 4-hydroxy-tetrahydrodipicolinate reductase: dapB.
5) 2,3,4,5-Tetrahydrodipicolinate <=> LL-2,6-Diaminoheptanedioate. Reaction R07613.
6) LL-2,6-Diaminoheptanedioate <=> meso-2,6-Diaminoheptanedioate (R02735, EC 5.1.1.7). Catalysed by diaminopimelate epimerase: dapF (IOD65_05635).
7) meso-2,6-Diaminoheptanedioate <=> L-Lysine. meso-2,6-Diaminoheptanedioate <=> L-Lysine + CO2 (R00451, EC 4.1.1.20). Catalysed by diaminopimelate decarboxylase: lysA (IOD65_05630).

## Ubiquinone biosynthesis, prokaryotes, chorismate (+ polyprenyl-PP) => ubiquinol (module M00117, partly present)
1) Chorismate <=> 4-Hydroxybenzoate. Reaction R01302.
2) 4-Hydroxybenzoate + all-trans-Polyprenyl diphosphate <=> 4-Hydroxy-3-polyprenylbenzoate. all-trans-Polyprenyl diphosphate + 4-Hydroxybenzoate <=> 4-Hydroxy-3-polyprenylbenzoate + Diphosphate (R05000, EC 2.5.1.39). Catalysed by 4-hydroxybenzoate polyprenyltransferase: ubiA (IOD65_06700).
3) 4-Hydroxy-3-polyprenylbenzoate <=> 2-Polyprenylphenol. Reaction R04985.
4) 2-Polyprenylphenol <=> 2-Polyprenyl-6-hydroxyphenol. Reaction R08768.
5) 2-Polyprenyl-6-hydroxyphenol <=> 2-Polyprenyl-6-methoxyphenol. 2-Polyprenyl-6-hydroxyphenol + S-Adenosyl-L-methionine <=> 2-Polyprenyl-6-methoxyphenol + S-Adenosyl-L-homocysteine (R08769, EC 2.1.1.222). Catalysed by 2-polyprenyl-6-hydroxyphenyl methylase / 3-demethylubiquinone-9 3-methyltransferase: ubiG (IOD65_00670).
6) 2-Polyprenyl-6-methoxyphenol <=> 2-Methoxy-6-all-trans-polyprenyl-1,4-benzoquinol. 2-Polyprenyl-6-methoxyphenol + Oxygen <=> 2-Methoxy-6-all-trans-polyprenyl-1,4-benzoquinol + H2O (R12658, EC 1.14.13.-). Catalysed by 2-octaprenyl-6-methoxyphenol hydroxylase: ubiH (IOD65_14415).
7) 2-Methoxy-6-all-trans-polyprenyl-1,4-benzoquinol <=> 5-Methoxy-2-methyl-3-(all-trans-polyprenyl)benzene-1,4-diol. S-Adenosyl-L-methionine + 2-Methoxy-6-all-trans-polyprenyl-1,4-benzoquinol <=> S-Adenosyl-L-homocysteine + 5-Methoxy-2-methyl-3-(all-trans-polyprenyl)benzene-1,4-diol (R09737, EC 2.1.1.201). Catalysed by demethylmenaquinone methyltransferase / 2-methoxy-6-polyprenyl-1,4-benzoquinol methylase: ubiE (IOD65_17890).
8) 5-Methoxy-2-methyl-3-(all-trans-polyprenyl)benzene-1,4-diol <=> 3-Demethylubiquinol. Reaction R12067.
9) 3-Demethylubiquinol <=> Ubiquinol. S-Adenosyl-L-methionine + 3-Demethylubiquinol <=> S-Adenosyl-L-homocysteine + Ubiquinol (R12657, EC 2.1.1.64). Catalysed by 2-polyprenyl-6-hydroxyphenyl methylase / 3-demethylubiquinone-9 3-methyltransferase: ubiG.

## Ornithine-ammonia cycle (module M00978, partly present)
1) Ammonia <=> L-Glutamine. ATP + L-Glutamate + Ammonia <=> ADP + Orthophosphate + L-Glutamine (R00253, EC 6.3.1.2). Catalysed by glutamine synthetase: glnA (IOD65_06690).
2) L-Glutamine <=> Carbamoyl phosphate. 2 ATP + L-Glutamine + HCO3- + H2O <=> 2 ADP + Orthophosphate + L-Glutamate + Carbamoyl phosphate (R00575, EC 6.3.5.5). Catalysed by carbamoyl-phosphate synthase large subunit: carB (IOD65_05125); carbamoyl-phosphate synthase small subunit: carA (IOD65_05130).
3) Carbamoyl phosphate <=> L-Citrulline. Carbamoyl phosphate + L-Ornithine <=> Orthophosphate + L-Citrulline (R01398, EC 2.1.3.3). Catalysed by ornithine carbamoyltransferase: argF (IOD65_08620).
4) L-Citrulline <=> N-(L-Arginino)succinate. ATP + L-Citrulline + L-Aspartate <=> AMP + Diphosphate + N-(L-Arginino)succinate (R01954, EC 6.3.4.5). Catalysed by argininosuccinate synthase: argG (IOD65_14285).
5) N-(L-Arginino)succinate <=> L-Arginine. N-(L-Arginino)succinate <=> Fumarate + L-Arginine (R01086, EC 4.3.2.1). Catalysed by argininosuccinate lyase: argH (IOD65_18370).
6) L-Arginine <=> CO2 + Ammonia. Reaction R13308.

## C10-C20 isoprenoid biosynthesis, bacteria (module M00364, partly present)
1) Dimethylallyl diphosphate + Isopentenyl diphosphate <=> Geranyl diphosphate. Dimethylallyl diphosphate + Isopentenyl diphosphate <=> Diphosphate + Geranyl diphosphate (R01658, EC 2.5.1.1). Catalysed by farnesyl diphosphate synthase: IOD65_04700.
2) Geranyl diphosphate + Isopentenyl diphosphate <=> trans,trans-Farnesyl diphosphate. Geranyl diphosphate + Isopentenyl diphosphate <=> Diphosphate + trans,trans-Farnesyl diphosphate (R02003, EC 2.5.1.10). Catalysed by farnesyl diphosphate synthase: IOD65_04700.
3) trans,trans-Farnesyl diphosphate + Isopentenyl diphosphate <=> Geranylgeranyl diphosphate. Reaction R02061.

## Further reactions
3-Oxo-OPC8-CoA <=> OPC6-CoA. OPC6-CoA + Acetyl-CoA <=> CoA + 3-Oxo-OPC8-CoA (R07891, EC 2.3.1.16). Catalysed by acetyl-CoA acyltransferase: fadA (IOD65_18145).
3-Oxo-OPC6-CoA <=> OPC4-CoA. OPC4-CoA + Acetyl-CoA <=> CoA + 3-Oxo-OPC6-CoA (R07895, EC 2.3.1.16). Catalysed by acetyl-CoA acyltransferase: fadA.
3-Oxo-OPC4-CoA <=> (+)-7-Isojasmonic acid CoA. (+)-7-Isojasmonic acid CoA + Acetyl-CoA <=> CoA + 3-Oxo-OPC4-CoA (R07899, EC 2.3.1.16). Catalysed by acetyl-CoA acyltransferase: fadA.
Acetyl-CoA <=> Acetoacetyl-CoA. 2 Acetyl-CoA <=> CoA + Acetoacetyl-CoA (R00238, EC 2.3.1.16, 2.3.1.9). Catalysed by acetyl-CoA C-acetyltransferase: IOD65_08260; acetyl-CoA acyltransferase: fadA.
Hydrogen peroxide <=> Oxygen. 2 Hydrogen peroxide <=> Oxygen + 2 H2O (R00009, EC 1.11.1.6). Catalysed by catalase: IOD65_12690.
Glycine <=> Ammonia. Glycine + Tetrahydrofolate + NAD+ <=> 5,10-Methylenetetrahydrofolate + Ammonia + CO2 + NADH + H+ (R01221, EC 1.4.1.27). Catalysed by glycine cleavage system H protein: gcvH (IOD65_11190).
GTP <=> 2,5-Diamino-6-(5-phospho-D-ribosylamino)pyrimidin-4(3H)-one. GTP + 4 H2O <=> Formate + 2,5-Diamino-6-(5-phospho-D-ribosylamino)pyrimidin-4(3H)-one + 2 Orthophosphate (R00425, EC 3.5.4.25). Catalysed by GTP cyclohydrolase II: ribA (IOD65_02935); 3,4-dihydroxy 2-butanone 4-phosphate synthase / GTP cyclohydrolase II: ribB (IOD65_01480).
2,5-Diamino-6-(5-phospho-D-ribosylamino)pyrimidin-4(3H)-one <=> 5-Amino-6-(5'-phosphoribosylamino)uracil. 2,5-Diamino-6-(5-phospho-D-ribosylamino)pyrimidin-4(3H)-one + H2O <=> 5-Amino-6-(5'-phosphoribosylamino)uracil + Ammonia (R03459, EC 3.5.4.26). Catalysed by diaminohydroxyphosphoribosylaminopyrimidine deaminase / 5-amino-6-(5-phosphoribosylamino)uracil reductase: ribD (IOD65_18550).
